Photosynthesis in an organism or community that the file does not name
Subsystem of ModelinRefCondition_sqdg182_9_12_c (bgoli/cbmpy-dev), a genome-scale metabolic model of an organism or community that the file does not name. It holds 11 reactions.
The model file names no subsystems; reactions are grouped by the subsystem or pathway that their identifiers have in BiGG, VMH, KEGG or MetaCyc, so a group may be only a fragment of its pathway.

- H+ + 0.5 O2 + NADPH → H2O + NADP+ in the cytosol. Mehler reaction (EC 1.6.3.2), no gene assigned.
- 2 Ferrocytochrome c6 [thylakoid lumen] + 2 Oxidized ferredoxin [cytosol] + 2 Photon [cytosol] → 2 Ferricytochrome c6 [thylakoid lumen] + 2 Reduced ferredoxin [cytosol]. photosystem I (ferrocytochrome), no gene assigned.
- H+ + NADP+ + 2 Reduced ferredoxin ⇌ NADPH + 2 Oxidized ferredoxin in the cytosol. ferredoxin---NADP+ reductase (EC 1.18.1.2), no gene assigned.
- 2 Plastocyanin(Cu+) [thylakoid lumen] + 2 Oxidized ferredoxin [cytosol] + 2 Photon [cytosol] → 2 Plastocyanin(Cu2+) [thylakoid lumen] + 2 Reduced ferredoxin [cytosol]. photosystem I (plastocyanin), no gene assigned.
- 2 H+ [cytosol] + Plastoquinone [thylakoid lumen] + 2 Reduced ferredoxin [cytosol] → Plastoquinol [thylakoid lumen] + 2 Oxidized ferredoxin [cytosol]. Cyclic Electron Flow, no gene assigned.
- Plastoquinol + 0.5 O2 → Plastoquinone + H2O in the thylakoid lumen. cytochrome oxidase bd (plastocianine-8_ 2 protons) (lumen), no gene assigned.
- 2 H+ [cytosol] + Plastoquinone [thylakoid lumen] + H2O [thylakoid lumen] + 2 Photon [cytosol] → 2 H+ [thylakoid lumen] + Plastoquinol [thylakoid lumen] + 0.5 O2 [thylakoid lumen]. photosystem II, no gene assigned.
- 2 H+ [cytosol] + Plastoquinol [thylakoid lumen] + 2 Plastocyanin(Cu2+) [thylakoid lumen] → 4 H+ [thylakoid lumen] + Plastoquinone [thylakoid lumen] + 2 Plastocyanin(Cu+) [thylakoid lumen]. cytochrome b6/f complex, no gene assigned.
- 4 H+ [cytosol] + 2 Plastocyanin(Cu+) [thylakoid lumen] + 0.5 O2 [thylakoid lumen] → 2 H+ [thylakoid lumen] + 2 Plastocyanin(Cu2+) [thylakoid lumen] + H2O [thylakoid lumen]. cytochrome c oxidase, synechocystis (2 protons), no gene assigned.
- 2 H+ [cytosol] + 2 Ferricytochrome c6 [thylakoid lumen] + Plastoquinol [thylakoid lumen] → 4 H+ [thylakoid lumen] + 2 Ferrocytochrome c6 [thylakoid lumen] + Plastoquinone [thylakoid lumen]. cytochrome b6/f complex, no gene assigned.
- 4 H+ [cytosol] + 2 Ferrocytochrome c6 [thylakoid lumen] + 0.5 O2 [thylakoid lumen] → 2 H+ [thylakoid lumen] + 2 Ferricytochrome c6 [thylakoid lumen] + H2O [thylakoid lumen]. cytochrome c oxidase, synechocystis (2 protons), no gene assigned.